1382923.3 (emmamglass/Bacterial_Pathogens_GENRE_Database): Fructose and mannose metabolism
Organism: Helicobacter pylori oki154
8 reactions and 8 genes.
The model file names no subsystems; reactions are grouped by the subsystem or pathway that their identifiers have in BiGG, VMH, KEGG or MetaCyc, so a group may be only a fragment of its pathway.
Identifiers like hpyl:HPOK310_0123 are KEGG genes, often of other species, which seem to stand in for this genome's matching genes.

1. L-Fuculose-1-Phosphate Lactaldehyde-Lyase (rxn31851_c), EC 4.1.2.17
   L-Fuculose1-phosphate <-> L-Lactaldehyde + Glycerone-phosphate  (cytosol)
   Genes: hpyl:HPOK310_0123

2. D-Fructose 1-phosphate D-glyceraldehyde-3-phosphate-lyase (rxn38459_c), EC 4.1.2.13
   D-fructose-1-phosphate <-> D-Glyceraldehyde + Glycerone-phosphate  (cytosol)
   Genes: hhp:HPSH112_00860

3. D-Mannose 6-phosphate 1,6-phosphomutase (rxn32754_c), EC 5.4.2.8
   D-Mannose1-phosphate <-> D-mannose-6-phosphate  (cytosol)
   Genes: hpye:HPOKI154_06445

4. D-Allose-6-Phosphate Aldose-Ketose-Isomerase (rxn08113_c), EC 5.3.1.-
   D-Allose 6-phosphate <-> Allulose 6-phosphate  (cytosol)
   Genes: hpye:HPOKI154_02945

5. beta-D-mannan hydrolases (rxn15184_c), EC 3.2.1.25
   1,4-beta-D-Mannan + H2O <-> 2 beta-D-Mannose  (cytosol)
   Genes: mas:Mahau_1112

6. Mannose-1-Phosphate Guanylyltransferase (rxn33633_c), EC 2.7.7.13
   GTP + D-Mannose1-phosphate -> PPi + GDP-mannose  (cytosol)
   Genes: hpye:HPOKI154_07825

7. GDP-D-mannose 4,6-dehydratase (rxn38114_c), EC 4.2.1.47
   GDP-mannose -> H2O + GDP-4-dehydro-D-rhamnose  (cytosol)
   Genes: hpye:HPOKI154_07820

8. GDP-L-fucose synthase (rxn32399_c), EC 1.1.1.271
   GDP-4-dehydro-D-rhamnose + NADPH + H+ <-> GDP-L-fucose + NADP  (cytosol)
   Genes: hpye:HPOKI154_07815